# Styrene degradation - Helicobacter pylori SouthAfrica20
KEGG pathway hpys00643
Organism: Helicobacter pylori SouthAfrica20 (Prokaryotes > Bacteria > Campylobacterota > Helicobacter)
Genes are placed on KEGG's reference pathway by orthology. The organism may not use every step.
Class: Metabolism > Xenobiotics biodegradation and metabolism

Reactions:
- Acrylamide => Acrylic acid. Acrylic acid + Ammonia <=> Acrylamide + H2O (R05551, EC 3.5.1.4). Catalysed by amidase: HPSA20_0327.
- 2-Phenylacetamide => Phenylacetic acid. 2-Phenylacetamide + H2O <=> Phenylacetic acid + Ammonia (R02540, EC 3.5.1.4). Catalysed by amidase: HPSA20_0327.
